One subsystem of Path2Models BMID000000141069, a genome-scale metabolic model of Salmonella enterica subsp. arizonae serovar 62:z4,z23:- str. RSK2980: 82 reactions and 82 genes.
The model assigns no subsystems; reactions are grouped by the KEGG pathway of their KEGG reaction, so a group may be only a fragment of its pathway. Arrows are two-way because the pipeline did not curate directions.

reaction | equation | compartment | EC | gene rule | PMID
ATP:UMP phosphotransferase | UDP + ADP ⇌ ATP + UMP(2-) | intracellular | 2.7.4.14, 2.7.4.22, 2.7.4.25, 2.7.4.4 | SARI_02785 or SARI_01983 or MetaCyc_GH9O_279_MONOMER or MetaCyc_GH9O_2533_MONOMER | -
UMP:diphosphate phospho-alpha-D-ribosyltransferase | uracil + 5-phosphoribosyl diphosphate ⇌ diphosphate(3-) + UMP(2-) | intracellular | 2.4.2.9 | SARI_00382 or MetaCyc_GH9O_446_MONOMER | -
Orotidine-5'-phosphate:diphosphate phospho-alpha-D-ribosyl-transferase | orotate + 5-phosphoribosyl diphosphate ⇌ diphosphate(3-) + orotidine 5'-phosphate(3-) | intracellular | 2.4.2.10 | SARI_03908 or MetaCyc_GH9O_4621_MONOMER | -
orotidine-5'-phosphate carboxy-lyase (UMP-forming) | H(+) + orotidine 5'-phosphate(3-) ⇌ CO(2) + UMP(2-) | intracellular | 4.1.1.23 | SARI_01255 or MetaCyc_GH9O_1541_MONOMER | -
ATP:uridine 5'-phosphotransferase | H(+) + ADP + UMP(2-) ⇌ uridine + ATP | intracellular | 2.7.1.48 | SARI_00774 or MetaCyc_GH9O_904_MONOMER | -
UTP:uridine 5'-phosphotransferase | 2 H(+) + UDP + UMP(2-) ⇌ UTP (3-) + uridine | intracellular | 2.7.1.48 | SARI_00774 | -
GTP:uridine 5'-phosphotransferase | H(+) + uridine + GTP ⇌ H(+) + GDP(2-) + UMP(2-) | intracellular | 2.7.1.48 | SARI_00774 or MetaCyc_GH9O_904_MONOMER | -
GTP:cytidine 5'-phosphotransferase | H(+) + cytidine + GTP ⇌ H(+) + GDP(2-) + CMP | intracellular | 2.7.1.-, 2.7.1.48 | SARI_00774 | -
ITP:uridine 5'-phosphotransferase | 2 H(+) + UMP(2-) + IDP ⇌ uridine + ITP(3-) | intracellular | 2.7.1.48 | SARI_00774 | -
ITP:cytidine 5'-phosphotransferase | 2 H(+) + CMP + IDP ⇌ cytidine + ITP(3-) | intracellular | 2.7.1.48 | SARI_00774 | -
ATP:cytidine 5'-phosphotransferase | H(+) + CMP + ADP ⇌ ATP + cytidine | intracellular | 2.7.1.-, 2.7.1.48, 2.7.1.76 | SARI_00774 | -
UTP:cytidine 5'-phosphotransferase | 2 H(+) + UDP + CMP ⇌ UTP (3-) + cytidine | intracellular | 2.7.1.48 | SARI_00774 | -
dATP:cytidine 5'-phosphotransferase | H(+) + CMP + dADP ⇌ dATP + cytidine | intracellular | 2.7.1.48 | SARI_00774 | -
dGTP:cytidine 5'-phosphotransferase | 2 H(+) + CMP + dGDP ⇌ cytidine + dGTP(3-) | intracellular | 2.7.1.48 | SARI_00774 | -
dTTP:cytidine 5'-phosphotransferase | 2 H(+) + dTDP + CMP ⇌ cytidine + dTTP(3-) | intracellular | 2.7.1.48 | SARI_00774 | -
dCTP:cytidine 5'-phosphotransferase | 2 H(+) + CMP + dCDP ⇌ cytidine + dCTP(3-) | intracellular | 2.7.1.48 | SARI_00774 | -
dUTP:cytidine 5'-phosphotransferase | 2 H(+) + CMP + dUDP ⇌ cytidine + dUTP(3-) | intracellular | 2.7.1.48 | SARI_00774 | -
Cytidine-5'-monophosphate phosphohydrolase | H2O + CMP ⇌ cytidine + phosphate | intracellular | 3.1.3.1, 3.1.3.2, 3.1.3.5 | SARI_00029 or SARI_00568 or SARI_02439 or SARI_03021 | -
Cytidine aminohydrolase | H(+) + H2O + cytidine ⇌ NH4(+) + uridine | intracellular | 3.5.4.5 | SARI_00718 or MetaCyc_GH9O_831_MONOMER | -
CTP aminohydrolase | H(+) + H2O + CTP(3-) ⇌ UTP (3-) + NH4(+) | intracellular | 3.5.4.13 | SARI_00775 | -
UTP:ammonia ligase (ADP-forming) | 2 H(+) + CTP(3-) + ADP + phosphate ⇌ UTP (3-) + NH4(+) + ATP | intracellular | 6.3.4.2 | SARI_00008 | -
Cytosine aminohydrolase | H(+) + H2O + cytosine ⇌ NH4(+) + uracil | intracellular | 3.5.4.1 | SARI_04290 or MetaCyc_GH9O_4148_MONOMER | -
dCTP aminohydrolase | H(+) + H2O + dCTP(3-) ⇌ NH4(+) + dUTP(3-) | intracellular | 3.5.4.13, 3.5.4.14 | SARI_00775 or MetaCyc_GH9O_905_MONOMER | -
dUTP:uridine 5'-phosphotransferase | 2 H(+) + dUDP + UMP(2-) ⇌ uridine + dUTP(3-) | intracellular | 2.7.1.48 | SARI_00774 | -
2'-Deoxyuridine 5'-triphosphate:oxydized-thioredoxin 2'-oxidoreductase | thioredoxin disulfide + H2O + dUTP(3-) ⇌ UTP (3-) + thioredoxin | intracellular | 1.17.4.2 | SARI_03201 | -
2'-Deoxyuridine 5'-diphosphate:oxidized-thioredoxin 2'-oxidoreductase | thioredoxin + UDP ⇌ thioredoxin disulfide + H2O + dUDP | intracellular | 1.17.4.1 | SARI_00165 or SARI_00166 or SARI_00614 or SARI_00615 | -
ATP:dUDP phosphotransferase | H(+) + ATP + dUDP ⇌ dUTP(3-) + ADP | intracellular | 2.7.4.6 | SARI_00351 | -
dUTP nucleotidohydrolase | H2O + dUTP(3-) ⇌ H(+) + diphosphate(3-) + dUMP | intracellular | 3.6.1.19, 3.6.1.23 | SARI_03910 or SARI_04542 or MetaCyc_GH9O_4619_MONOMER | -
ATP:dUMP phosphotransferase | dUDP + ADP ⇌ dUMP + ATP | intracellular | 2.7.4.14, 2.7.4.22, 2.7.4.25, 2.7.4.4, 2.7.4.9, 2.7.4.- | SARI_01792 | -
ATP:deoxyuridine 5'-phosphotransferase | H(+) + dUMP + ADP ⇌ ATP + 2'-deoxyuridine | intracellular | 2.7.1.21, 2.7.1.76 | SARI_01203 | -
Deoxycytidine aminohydrolase | H(+) + H2O + 2'-deoxycytidine ⇌ NH4(+) + 2'-deoxyuridine | intracellular | 3.5.4.14, 3.5.4.5 | SARI_00718 | -
deoxyuridine:orthophosphate 2-deoxy-D-ribosyltransferase | 2'-deoxyuridine + phosphate ⇌ uracil + 2-deoxy-alpha-D-ribose 1-phosphate(2-) | intracellular | 2.4.2.1, 2.4.2.2, 2.4.2.23, 2.4.2.4 | SARI_03008 or SARI_03010 | -
thymidine:phosphate deoxy-alpha-D-ribosyltransferase | thymidine + phosphate ⇌ thymine + 2-deoxy-alpha-D-ribose 1-phosphate(2-) | intracellular | 2.4.2.2, 2.4.2.4 | SARI_03010 or MetaCyc_GH9O_5737_MONOMER | -
5-Methylcytosine aminohydrolase | H(+) + H2O + 5-methylcytosine ⇌ NH4(+) + thymine | intracellular | 3.5.4.1 | SARI_04290 | -
5,6-Dihydrothymine:NAD+ oxidoreductase | H(+) + NADH(2-) + thymine ⇌ 5,6-dihydrothymine + NAD(+) | intracellular | 1.3.1.1 | MetaCyc_GH9O_827_MONOMER | -
(S)-dihydroorotate:NAD+ oxidoreductase | H(+) + NADH(2-) + orotate ⇌ (S)-dihydroorotate + NAD(+) | intracellular | 1.3.1.14, 1.3.3.2, 1.3.99.11 | SARI_01951 or MetaCyc_GH9O_2498_MONOMER | -
(S)-dihydroorotate amidohydrolase | H2O + (S)-dihydroorotate ⇌ H(+) + N-carbamoyl-L-aspartate(2-) | intracellular | 3.5.2.3 | SARI_01834 or MetaCyc_GH9O_2364_MONOMER or MetaCyc_GH9O_5584_MONOMER | -
carbamoyl-phosphate:L-aspartate carbamoyltransferase | H(+) + N-carbamoyl-L-aspartate(2-) + phosphate ⇌ carbamoyl phosphate(2-) + L-aspartate(1-) | intracellular | 2.1.3.2 | SARI_03191 or SARI_03192 or MetaCyc_GH9O_5602_MONOMER or MetaCyc_GH9O_5603_MONOMER | -
hydrogen-carbonate:L-glutamine amido-ligase (ADP-forming, carbamate-phosphorylating) | H2O + 2 ATP + L-glutamine zwitterion + bicarbonate ⇌ 2 H(+) + carbamoyl phosphate(2-) + 2 ADP + L-glutamate + phosphate | intracellular | 6.3.5.5 | SARI_02937 or SARI_02938 or MetaCyc_GH9O_81_MONOMER or MetaCyc_GH9O_82_MONOMER | -
UTP:L-glutamine amido-ligase (ADP-forming) | 2 H(+) + CTP(3-) + ADP + L-glutamate + phosphate ⇌ UTP (3-) + H2O + ATP + L-glutamine zwitterion | intracellular | 6.3.4.2 | SARI_00008 or MetaCyc_GH9O_3657_MONOMER | -
UTP:RNA uridylyltransferase | diphosphate(3-) + A 3'-phosphopolynucleotide ⇌ UTP (3-) + A 3'-phosphopolynucleotide | intracellular | 2.7.7.48, 2.7.7.52, 2.7.7.6 | SARI_03508 or SARI_03509 or SARI_03898 or SARI_04213 | -
polyribonucleotide:phosphate uridylyltransferase | UDP + A 3'-phosphopolynucleotide ⇌ A 3'-phosphopolynucleotide + phosphate | intracellular | 2.7.7.8 | SARI_04342 | -
CTP:RNA cytidylyltransferase (DNA-directed) | A 3'-phosphopolynucleotide + CTP(3-) ⇌ diphosphate(3-) + A 3'-phosphopolynucleotide | intracellular | 2.7.7.48, 2.7.7.6 | SARI_03508 or SARI_03509 or SARI_03898 or SARI_04213 | -
polyribonucleotide:phosphate cytidylyltransferase | CDP + A 3'-phosphopolynucleotide ⇌ A 3'-phosphopolynucleotide + phosphate | intracellular | 2.7.7.8 | SARI_04342 | -
Deoxycytidine triphosphate:DNA deoxynucleotidyltransferase (DNA-directed) | diphosphate(3-) + DNA ⇌ dCTP(3-) + DNA | intracellular | 2.7.7.7 | SARI_01070 or SARI_01791 or SARI_02286 or SARI_02738 or SARI_02771 or SARI_03167 or SARI_03661 or SARI_03808 | -
dCTP:uridine 5'-phosphotransferase | 2 H(+) + dCDP + UMP(2-) ⇌ uridine + dCTP(3-) | intracellular | 2.7.1.48 | SARI_00774 | -
2'-Deoxyuridine 5'-triphosphate:oxydized-thioredoxin 2'-oxidoreductase | thioredoxin + CTP(3-) ⇌ thioredoxin disulfide + H2O + dCTP(3-) | intracellular | 1.17.4.2 | SARI_03201 | -
ATP:dCDP phosphotransferase | H(+) + ATP + dCDP ⇌ dCTP(3-) + ADP | intracellular | 2.7.4.6 | SARI_00351 | -
NADPH:oxidized-thioredoxin oxidoreductase | H(+) + thioredoxin disulfide + NADPH ⇌ thioredoxin + NADP(+) | intracellular | 1.6.4.5, 1.8.1.9 | SARI_02006 or MetaCyc_GH9O_2561_MONOMER | -
3-hydroxypropionate:NADP+ oxidoreductase | H(+) + 3-oxopropanoate + NADPH ⇌ NADP(+) + 3-hydroxypropanoate | intracellular | 1.1.1.-, 1.1.1.298 | SARI_01448 | -
2'-Deoxycytidine diphosphate:oxidized-thioredoxin 2'-oxidoreductase | thioredoxin + CDP ⇌ thioredoxin disulfide + H2O + dCDP | intracellular | 1.17.4.1 | SARI_00165 or SARI_00166 or SARI_00614 or SARI_00615 or MetaCyc_GH9O_705_MONOMER or MetaCyc_GH9O_706_MONOMER or MetaCyc_GH9O_3479_MONOMER or MetaCyc_GH9O_3480_MONOMER | -
ATP:dCMP phosphotransferase | dCDP + ADP ⇌ dCMP(2-) + ATP | intracellular | 2.7.4.14, 2.7.4.25, 2.7.4.- | SARI_01983 or MetaCyc_GH9O_2533_MONOMER | -
2'-Deoxycytidine 5'-monophosphate phosphohydrolase | H2O + dCMP(2-) ⇌ 2'-deoxycytidine + phosphate | intracellular | 3.1.3.-, 3.1.3.5 | SARI_00029 or SARI_00568 or SARI_02439 or SARI_03021 | -
dCDP nucleotidohydrolase | H2O + dCDP ⇌ H(+) + dCMP(2-) + phosphate | intracellular | 3.6.1.12, 3.6.1.15, 3.6.1.19, 3.6.1.6, 3.6.1.9 | SARI_01983 | -
dATP:uridine 5'-phosphotransferase | H(+) + dADP + UMP(2-) ⇌ dATP + uridine | intracellular | 2.7.1.48 | SARI_00774 | -
dGTP:uridine 5'-phosphotransferase | 2 H(+) + dGDP + UMP(2-) ⇌ uridine + dGTP(3-) | intracellular | 2.7.1.48 | SARI_00774 | -
dTTP:uridine 5'-phosphotransferase | 2 H(+) + dTDP + UMP(2-) ⇌ uridine + dTTP(3-) | intracellular | 2.7.1.48 | SARI_00774 | -
deoxythymidine triphosphate:DNA deoxynucleotidyltransferase (DNA-directed) | diphosphate(3-) + DNA ⇌ dTTP(3-) + DNA | intracellular | 2.7.7.7 | SARI_01070 or SARI_01791 or SARI_02286 or SARI_02738 or SARI_02771 or SARI_03167 or SARI_03661 or SARI_03808 | -
ATP:dTDP phosphotransferase | H(+) + dTDP + ATP ⇌ dTTP(3-) + ADP | intracellular | 2.7.4.6 | SARI_00351 | -
Uridine 5'-monophosphate phosphohydrolase | H2O + UMP(2-) ⇌ uridine + phosphate | intracellular | 3.1.3.1, 3.1.3.2, 3.1.3.25, 3.1.3.31, 3.1.3.5, 3.1.4.16 | SARI_00029 or SARI_00568 or SARI_02439 or SARI_03021 | -
Uridine:phosphate alpha-D-ribosyltransferase | uridine + phosphate ⇌ uracil + alpha-D-ribose 1-phosphate(2-) | intracellular | 2.4.2.2, 2.4.2.3 | SARI_03689 or SARI_03742 or MetaCyc_GH9O_4914_MONOMER | -
Cytidine:orthophosphate alpha-D-ribosyltransferase | cytidine + phosphate ⇌ alpha-D-ribose 1-phosphate(2-) + cytosine | intracellular | 2.4.2.2 | SARI_00683 | -
Cytidine ribohydrolase | H2O + cytidine ⇌ beta-D-ribose + cytosine | intracellular | 3.2.2.1, 3.2.2.3, 3.2.2.8 | SARI_00683 | -
5,6-Dihydrouracil:NAD+ oxidoreductase | H(+) + NADH(2-) + uracil ⇌ 5,6-dihydrouracil + NAD(+) | intracellular | 1.3.1.1 | MetaCyc_GH9O_827_MONOMER | -
Uridine triphosphate pyrophosphohydrolase | H(+) + diphosphate(3-) + UMP(2-) ⇌ UTP (3-) + H2O | intracellular | 3.1.3.31, 3.1.4.1, 3.6.1.19, 3.6.1.23, 3.6.1.8, 3.6.1.9 | SARI_00007 or SARI_04542 | -
ATP:UDP phosphotransferase | H(+) + UDP + ATP ⇌ UTP (3-) + ADP | intracellular | 2.7.4.6 | SARI_00351 | -
UTP phosphohydrolase | H(+) + H(+) + UDP + phosphate ⇌ UTP (3-) + H2O | intracellular | 3.1.3.31, 3.1.3.8, 3.6.1.15, 3.6.1.28, 3.6.1.3, 3.6.1.39, 3.6.1.5, 3.6.1.6, 3.6.1.9, 3.6.3.44, 3.6.4.1, 3.6.4.12, 3.6.4.13, 3.6.4.2, 3.6.4.8, 3.6.4.9 | - | -
CTP diphosphohydrolase (diphosphate-forming) | H2O + CTP(3-) ⇌ H(+) + diphosphate(3-) + CMP | intracellular | 3.6.1.-, 3.6.1.19, 3.6.1.8 | SARI_00007 or MetaCyc_GH9O_2040_MONOMER | -
(S)-dihydroorotate:fumarate oxidoreductase | orotate + succinate(2-) ⇌ (S)-dihydroorotate + fumarate(2-) | intracellular | 1.3.98.1 | SARI_01951 or MetaCyc_GH9O_2498_MONOMER | -
(S)-dihydroorotate:quinone oxidoreductase | orotate + a quinol ⇌ a quinone + (S)-dihydroorotate | intracellular | 1.3.5.2 | SARI_01951 | -
5,10-Methylenetetrahydrofolate:dUMP C-methyltransferase | (6R)-5,10-methylenetetrahydrofolate + dUMP ⇌ dTMP + dihydrofolate(2-) | intracellular | 2.1.1.45 | SARI_04659 or MetaCyc_GH9O_3723_MONOMER | -
ATP:dTMP phosphotransferase | dTDP + ADP ⇌ dTMP + ATP | intracellular | 2.7.4.12, 2.7.4.9 | SARI_01792 or MetaCyc_GH9O_2320_MONOMER | -
Thymidylate 5'-phosphohydrolase | H2O + dTMP ⇌ thymidine + phosphate | intracellular | 3.1.3.35, 3.1.3.5 | SARI_00029 or SARI_00568 or SARI_02439 or SARI_03021 | -
ATP:thymidine 5'-phosphotransferase | H(+) + dTMP + ADP ⇌ ATP + thymidine | intracellular | 2.7.1.21 | SARI_01203 | -
UDP-glucose glucophosphohydrolase | H2O + UDP-D-glucose(2-) ⇌ 2 H(+) + UMP(2-) + alpha-D-glucose 1-phosphate(2-) | intracellular | 3.6.1.45, 3.6.1.8, 3.6.1.9 | SARI_00007 | -
UDP phosphohydrolase | UDP + H2O ⇌ H(+) + UMP(2-) + phosphate | intracellular | 3.1.3.31, 3.6.1.15, 3.6.1.22, 3.6.1.42, 3.6.1.5, 3.6.1.6, 3.6.1.9, 3.6.4.9 | - | -
2',3'-Cyclic UMP 3'-nucleotidohydrolase | H2O + 2',3'-cyclic UMP ⇌ H(+) + 3'-UMP | intracellular | 3.1.4.16 | SARI_03228 | -
2',3'-Cyclic CMP 3'-nucleotidohydrolase | H2O + 2',3'-cyclic CMP ⇌ H(+) + 3'-CMP | intracellular | 3.1.4.16 | SARI_03228 | -
ATP:CDP phosphotransferase | H(+) + CDP + ATP ⇌ CTP(3-) + ADP | intracellular | 2.7.4.3, 2.7.4.6 | SARI_00351 | -
CTP phosphohydrolase | H2O + CTP(3-) ⇌ H(+) + CDP + phosphate | intracellular | 3.1.3.2, 3.1.3.8, 3.1.4.16, 3.1.4.37, 3.6.1.15, 3.6.1.28, 3.6.1.3, 3.6.1.5, 3.6.1.6, 3.6.1.9, 3.6.3.44, 3.6.4.1, 3.6.4.12, 3.6.4.13, 3.6.4.2, 3.6.4.8, 3.6.4.9 | - | -
ATP:CMP phosphotransferase | CDP + ADP ⇌ ATP + CMP | intracellular | 2.7.4.14, 2.7.4.25, 2.7.4.3 | SARI_01983 or MetaCyc_GH9O_2533_MONOMER | -
CDP phosphohydrolase | H2O + CDP ⇌ H(+) + CMP + phosphate | intracellular | 3.1.3.2, 3.1.3.31, 3.1.4.16, 3.1.4.37, 3.6.1.15, 3.6.1.5, 3.6.1.6, 3.6.1.9, 3.6.4.9 | - | -

Subsystem: Pyrimidine metabolism